One subsystem of AGORA2 Pseudomonas aeruginosa SJTD 1, a genome-scale metabolic model of Pseudomonas aeruginosa SJTD 1, version 2.01: 4 reactions and 6 genes.
Reactions are grouped by the subsystem they have in other AGORA2 strains.

1. biuret amidohydrolase
   Biuret + Water <=> Allophanate + Ammonium  (cytoplasm)
   Genes: WP_003082260.1 or A214_RS13870 or A214_RS04690 or WP_003107059.1

2. Biuret amidohydrolase
   Biuret + Water + proton <=> Carbon dioxide + Ammonium + Urea  (cytoplasm)
   Genes: WP_003082260.1 or A214_RS13870 or A214_RS04690 or WP_003107059.1

3. 4-(Ethylamino)-2-hydroxy-6-(isopropylamino)-1,3,5-triazine ethylaminohydrolase
   Water + proton + Hydroxyatrazine <=> Ethylamine + N-Isopropylammelide  (cytoplasm)
   Genes: A214_RS23965 or WP_017149188.1

4. 4-(Ethylamino)-2-hydroxy-6-(isopropylamino)-1,3,5-triazine ethylaminohydrolase
   2-Chloro-4-hydroxy-6-amino-1,3,5-triazine + Water <=> Hydrochloric Acid + Ammelide  (cytoplasm)
   Genes: A214_RS23965 or WP_017149188.1

Genes: WP_003082260.1, A214_RS13870, A214_RS04690, WP_003107059.1, A214_RS23965, WP_017149188.1

Subsystem: Atrazine degradation